# Cardiolipin Biosynthesis CL(a-13:0/i-13:0/i-18:0/i-22:0)[rac] (SMP0556895)

Organism: Bos taurus
Category: Metabolite Pathway / Metabolic
Propagated by homology from SMP0379732

## Summary
Cardiolipin (CL) is an important component of the inner mitochondrial membrane where it constitutes about 20% of the total lipid composition. It is essential for the optimal function of numerous enzymes that are involved in mitochondrial energy metabolism (Wikipedia). Cardiolipin biosynthesis occurs mainly in the mitochondria, but there also exists an alternative synthesis route for CDP-diacylglycerol that takes place in the endoplasmic reticulum. This second route may supplement this pathway. All membrane-localized enzymes are coloured dark green in the image. First, dihydroxyacetone phosphate (or glycerone phosphate) from glycolysis is used by the cytosolic enzyme glycerol-3-phosphate dehydrogenase [NAD(+)] to synthesize sn-glycerol 3-phosphate. Second, the mitochondrial outer membrane enzyme glycerol-3-phosphate acyltransferase esterifies an acyl-group to the sn-1 position of sn-glycerol 3-phosphate to form 1-acyl-sn-glycerol 3-phosphate (lysophosphatidic acid or LPA). Third, the enzyme 1-acyl-sn-glycerol-3-phosphate acyltransferase converts LPA into phosphatidic acid (PA or 1,2-diacyl-sn-glycerol 3-phosphate) by esterifying an acyl-group to the sn-2 position of the glycerol backbone. PA is then transferred to the inner mitochondrial membrane to continue cardiolipin synthesis. Fourth, magnesium-dependent phosphatidate cytidylyltransferase catalyzes the conversion of PA into CDP-diacylglycerol. Fifth, CDP-diacylglycerol--glycerol-3-phosphate 3-phosphatidyltransferase synthesizes phosphatidylglycerophosphate (PGP). Sixth, phosphatidylglycerophosphatase and protein-tyrosine phosphatase dephosphorylates PGP to form phosphatidylglycerol (PG). Last, cardiolipin synthase catalyzes the synthesis of cardiolipin by transferring a phosphatidyl group from a second CDP-diacylglycerol to PG. It requires a divalent metal cation cofactor.

## Reactions among these elements
1. Dihydroxyacetone phosphate + NADH => Glycerol 3-phosphate + NAD; catalysed by Glycerol-3-phosphate dehydrogenase [NAD(+)], cytoplasmic (GPD1)
2. Anteisotridecanoyl-CoA + Glycerol 3-phosphate => Coenzyme A + LysoPA(a-13:0/0:0); catalysed by Glycerol-3-phosphate acyltransferase
3. LysoPA(a-13:0/0:0) + Isotridecanoyl-CoA => PA(a-13:0/i-13:0) + Coenzyme A; catalysed by 1-Acyl-sn-glycerol-3-phosphate acyltransferase epsilon
4. Cytidine triphosphate + PA(a-13:0/i-13:0) => Pyrophosphate + CDP-DG(a-13:0/i-13:0); catalysed by Phosphatidate cytidylyltransferase 2
5. CDP-DG(a-13:0/i-13:0) + Glycerol 3-phosphate => PGP(a-13:0/i-13:0) + Cytidine monophosphate; catalysed by CDP-diacylglycerol--glycerol-3-phosphate 3-phosphatidyltransferase, mitochondrial

## Proteins
Glycerol-3-phosphate dehydrogenase [NAD(+)], cytoplasmic (GPD1, Q5EA88); Glycerol-3-phosphate dehydrogenase [NAD(+)], cytoplasmic (GPD1, Q2HJE6); Phosphatidate cytidylyltransferase 2 (CDS2, A0JNC1); CDP-diacylglycerol--glycerol-3-phosphate 3-phosphatidyltransferase, mitochondrial (PGS1, Q2KJ28); Glycerol-3-phosphate acyltransferase; 1-Acyl-sn-glycerol-3-phosphate acyltransferase epsilon; Phosphatidylglycerophosphatase and protein-tyrosine phosphatase 1; Cardiolipin synthase

## Genes in the diagram
GPAM, AGPAT4, PTPMT1, CRLS1

## Metabolites
Anteisotridecanoyl-CoA; CDP-DG(a-13:0/i-13:0); CDP-DG(i-18:0/i-22:0); Coenzyme A; Cytidine monophosphate; Cytidine triphosphate; Dihydroxyacetone phosphate; Glycerol 3-phosphate; Hydrogen Ion; Isotridecanoyl-CoA; LysoPA(a-13:0/0:0); NAD; NADH; PA(a-13:0/i-13:0); PG(16:0/16:0); PGP(a-13:0/i-13:0); Phosphate; Pyrophosphate; Water

## References
PMID 16305752, PMID 16276094, PMID 19393038